One subsystem of 1952106.0 (lanl/friendlyNets), a genome-scale metabolic model of Lachnospiraceae bacterium UBA5899: 52 reactions and 31 genes.
The model file names no subsystems; reactions are grouped by the subsystem or pathway that their identifiers have in BiGG, VMH, KEGG or MetaCyc, so a group may be only a fragment of its pathway.

reaction | equation | compartment | EC | gene rule | PMID
ATP:CMP phosphotransferase | ATP + CMP + H+ <=> ADP + CDP | cytosol | 2.7.4.14, 2.7.4.25 | MCX4269280.1 or MCX4269998.1 | -
ATP:CDP phosphotransferase | ATP + CDP => ADP + CTP | cytosol | 2.7.4.6 | - | -
2'-Deoxyuridine 5'-triphosphate:oxydized-thioredoxin 2'-oxidoreductase | trdrd + CTP => trdox + H2O + dCTP | cytosol | 1.17.4.2 | MCX4268386.1 | -
dCTP:cytidine 5'-phosphotransferase | dCTP + Cytidine <=> CMP + H+ + dCDP | cytosol | 2.7.1.48 | MCX4267064.1 or MCX4270023.1 or MCX4267469.1 | -
ATP:dCMP phosphotransferase | dCMP + ATP + H+ <=> dCDP + ADP | cytosol | 2.7.4.14, 2.7.4.25 | MCX4269280.1 or MCX4269998.1 | -
dCTP:uridine 5'-phosphotransferase | Uridine + dCTP <=> H+ + UMP + dCDP | cytosol | 2.7.1.48 | MCX4267064.1 or MCX4270023.1 or MCX4267469.1 | -
dATP:uridine 5'-phosphotransferase | dATP + Uridine <=> dADP + H+ + UMP | cytosol | 2.7.1.48 | MCX4267064.1 or MCX4270023.1 or MCX4267469.1 | -
Uridine 5'-monophosphate phosphohydrolase | H2O + UMP => Phosphate + Uridine | cytosol | 3.1.3.5 | MCX4269098.1 | -
dTTP:uridine 5'-phosphotransferase | Uridine + TTP => H+ + UMP + dTDP | cytosol | 2.7.1.48 | MCX4267064.1 or MCX4270023.1 or MCX4267469.1 | -
dGTP:uridine 5'-phosphotransferase | dGTP + Uridine <=> H+ + UMP + dGDP | cytosol | 2.7.1.48 | MCX4267064.1 or MCX4270023.1 or MCX4267469.1 | -
ATP:UMP phosphotransferase | ATP + H+ + UMP <=> ADP + UDP | cytosol | 2.7.4.14, 2.7.4.22, 2.7.4.4 | MCX4269397.1 | -
dUTP:uridine 5'-phosphotransferase | Uridine + dUTP <=> H+ + UMP + dUDP | cytosol | 2.7.1.48 | MCX4267064.1 or MCX4270023.1 or MCX4267469.1 | -
ITP:uridine 5'-phosphotransferase | ITP + Uridine <=> H+ + IDP + UMP | cytosol | 2.7.1.48 | MCX4267064.1 | -
ITP:cytidine 5'-phosphotransferase | ITP + Cytidine <=> IDP + CMP + H+ | cytosol | 2.7.1.48 | MCX4267064.1 | -
dUTP:cytidine 5'-phosphotransferase | dUTP + Cytidine <=> dUDP + CMP + H+ | cytosol | 2.7.1.48 | MCX4267064.1 or MCX4270023.1 or MCX4267469.1 | -
dGTP:cytidine 5'-phosphotransferase | dGTP + Cytidine <=> CMP + H+ + dGDP | cytosol | 2.7.1.48 | MCX4267064.1 or MCX4270023.1 or MCX4267469.1 | -
UTP:uridine 5'-phosphotransferase | UTP + Uridine => UDP + H+ + UMP | cytosol | 2.7.1.48 | MCX4267064.1 or MCX4270023.1 or MCX4267469.1 | -
Uridine:phosphate alpha-D-ribosyltransferase | Phosphate + Uridine <=> Uracil + Ribose 1-phosphate | cytosol | 2.4.2.2, 2.4.2.3 | MCX4269477.1 or MCX4268793.1 | -
UMP:diphosphate phospho-alpha-D-ribosyltransferase | Uracil + PRPP => PPi + H+ + UMP | cytosol | 2.4.2.9 | MCX4268662.1 | -
deoxyuridine:orthophosphate 2-deoxy-D-ribosyltransferase | Phosphate + Deoxyuridine <=> Uracil + deoxyribose-1-phosphate | cytosol | 2.4.2.1, 2.4.2.23, 2.4.2.3 | MCX4269477.1 or MCX4270037.1 | -
thymidine:phosphate deoxy-alpha-D-ribosyltransferase | Thymidine + Phosphate <=> Thymine + deoxyribose-1-phosphate | cytosol | 2.4.2.2, 2.4.2.4 | MCX4269477.1 | -
Cytidine:orthophosphate alpha-D-ribosyltransferase | Phosphate + Cytidine <=> Cytosine + Ribose 1-phosphate | cytosol | 2.4.2.2 | MCX4269477.1 | -
GTP:uridine 5'-phosphotransferase | GTP + Uridine => GDP + H+ + UMP | cytosol | 2.7.1.48 | MCX4267064.1 | -
ATP:uridine 5'-phosphotransferase | ATP + Uridine => ADP + H+ + UMP | cytosol | 2.7.1.48 | MCX4267064.1 | -
dATP:cytidine 5'-phosphotransferase | dATP + Cytidine <=> CMP + H+ + dADP | cytosol | 2.7.1.48 | MCX4267064.1 or MCX4270023.1 or MCX4267469.1 | -
NADPH:oxidized-thioredoxin oxidoreductase | NADPH + H+ + trdox <=> NADP + trdrd | cytosol | 1.6.4.5, 1.8.1.9 | MCX4267561.1 | -
2'-Deoxyuridine 5'-triphosphate:oxydized-thioredoxin 2'-oxidoreductase | UTP + trdrd => H2O + dUTP + trdox | cytosol | 1.17.4.2 | MCX4268386.1 | -
dUTP nucleotidohydrolase | H2O + dUTP => PPi + 2 H+ + dUMP | cytosol | 3.6.1.19, 3.6.1.23 | MCX4268256.1 | -
2'-Deoxyuridine 5'-monophosphate phosphohydrolase | H2O + dUMP => Phosphate + Deoxyuridine | cytosol | 3.1.3.5 | MCX4269098.1 | -
ATP:deoxyuridine 5'-phosphotransferase | Deoxyuridine + ATP => ADP + H+ + dUMP | cytosol | 2.7.1.21 | MCX4270343.1 | -
(S)-Dihydroorotate amidohydrolase | S-Dihydroorotate + H2O <=> N-Carbamoyl-L-aspartate + H+ | cytosol | 3.5.2.3 | MCX4267379.1 | -
Cytidine-5'-monophosphate phosphohydrolase | H2O + CMP => Phosphate + Cytidine | cytosol | 3.1.3.5, 3.1.3.91 | MCX4269098.1 | -
GTP:cytidine 5'-phosphotransferase | GTP + Cytidine => GDP + CMP + H+ | cytosol | 2.7.1.-, 2.7.1.48 | MCX4267064.1 | -
dTTP:cytidine 5'-phosphotransferase | TTP + Cytidine => CMP + H+ + dTDP | cytosol | 2.7.1.48 | MCX4267064.1 or MCX4270023.1 or MCX4267469.1 | -
ATP:cytidine 5'-phosphotransferase | ATP + Cytidine => ADP + CMP + H+ | cytosol | 2.7.1.-, 2.7.1.213, 2.7.1.48 | MCX4267064.1 | -
UTP:cytidine 5'-phosphotransferase | UTP + Cytidine => UDP + CMP + H+ | cytosol | 2.7.1.48 | MCX4267064.1 | -
Cytidine aminohydrolase | H2O + H+ + Cytidine => NH3 + Uridine | cytosol | 3.5.4.5 | MCX4267694.1 | -
P1,P4-bis(5'-uridyl)-tetraphosphate uridylohydrolase | UppppU + H2O => UTP + H+ + UMP | cytosol | 3.6.1.17 | MCX4267795.1 | -
UTP:L-glutamine amido-ligase (ADP-forming) | H2O + ATP + L-Glutamine + UTP => ADP + Phosphate + L-Glutamate + CTP + 2 H+ | cytosol | 6.3.4.2 | MCX4267354.1 | -
UTP:ammonia ligase(ADP-forming) | ATP + NH3 + UTP => ADP + Phosphate + CTP + 2 H+ | cytosol | 6.3.4.2 | MCX4267354.1 | -
hydrogen-carbonate:L-glutamine amido-ligase (ADP-forming, carbamate-phosphorylating) | H2O + 2 ATP + L-Glutamine + H2CO3 => 2 ADP + Phosphate + L-Glutamate + 2 H+ + Carbamoylphosphate | cytosol | 6.3.5.5 | (MCX4267440.1 or MCX4269418.1) and MCX4269417.1 | -
Carbamoyl-phosphate:L-aspartate carbamoyltransferase | L-Aspartate + Carbamoylphosphate => Phosphate + H+ + N-Carbamoyl-L-aspartate | cytosol | 2.1.3.2 | MCX4268257.1 or MCX4268258.1 | -
(S)-dihydroorotate:NAD+ oxidoreductase | NAD + S-Dihydroorotate <=> NADH + H+ + Orotate | cytosol | 1.3.1.14, 1.3.3.2 | MCX4269762.1 or MCX4269761.1 | -
Orotidine-5'-phosphate:diphosphate phospho-alpha-D-ribosyl-transferase | Orotate + PRPP => PPi + H+ + Orotidylic acid | cytosol | 2.4.2.10 | MCX4269763.1 | -
orotidine-5'-phosphate carboxy-lyase (UMP-forming) | Orotidylic acid + H+ => UMP + CO2 | cytosol | 4.1.1.23 | MCX4269760.1 | -
ATP:UDP phosphotransferase | ATP + UDP => ADP + UTP | cytosol | 2.7.4.6 | - | -
2'-Deoxycytidine 5'-monophosphate phosphohydrolase | H2O + dCMP => Deoxycytidine + Phosphate | cytosol | 3.1.3.-, 3.1.3.5 | MCX4269098.1 | -
Deoxycytidine aminohydrolase | H2O + H+ + Deoxycytidine => NH3 + Deoxyuridine | cytosol | 3.5.4.14, 3.5.4.5 | MCX4267694.1 | -
ATP:deoxycitidine 5'-phosphotransferase | ATP + Deoxycytidine => ADP + H+ + dCMP | cytosol | 2.7.1.145, 2.7.1.74 | - | -
dCMP aminohydrolase | H2O + H+ + dCMP => dUMP + NH3 | cytosol | 3.5.4.12 | MCX4267558.1 or MCX4267557.1 or MCX4268663.1 | -
Thymidylate 5'-phosphohydrolase | dTMP + H2O => Phosphate + Thymidine | cytosol | 3.1.3.35, 3.1.3.5 | MCX4269098.1 | -
ATP:thymidine 5'-phosphotransferase | ATP + Thymidine => ADP + H+ + dTMP | cytosol | 2.7.1.21 | MCX4270343.1 | -

Genes: MCX4269280.1, MCX4269998.1, MCX4267064.1, MCX4270023.1, MCX4267469.1, MCX4269098.1, MCX4268386.1, MCX4269760.1, MCX4267558.1, MCX4267557.1, MCX4268663.1, MCX4269763.1, MCX4267379.1, MCX4269477.1, MCX4270343.1, MCX4268662.1, MCX4267354.1, MCX4268257.1, MCX4268258.1, MCX4267795.1, MCX4267440.1, MCX4269418.1, MCX4269417.1, MCX4268793.1, MCX4269762.1, MCX4269761.1, MCX4267694.1, MCX4269397.1, MCX4270037.1, MCX4268256.1, MCX4267561.1

Subsystem: Pyrimidine metabolism